# De Novo Triacylglycerol Biosynthesis TG(i-21:0/17:0/i-16:0) (SMP0111370, PW112413)

Organism: Bos taurus
Category: Metabolite Pathway / Metabolic
Propagated by homology from SMP0040904

## Summary
A triglyceride (TG, triacylglycerol, TAG, or triacylglyceride) is an ester derived from glycerol and three fatty acids. Triglycerides are the main constituents of body fat in humans and other animals, as well as vegetable fat. They are also present in the blood to enable the bidirectional transference of adipose fat and blood glucose from the liver, and are a major component of human skin oils (Wikipedia). De novo biosynthesis of triglycerides is also known as the phosphatidic acid pathway, and it is mainly associated with the liver and adipose tissue. All membrane-localized enzymes are coloured dark green in the image. First, dihydroxyacetone phosphate (or glycerone phosphate) from glycolysis is used by the cytosolic enzyme glycerol-3-phosphate dehydrogenase [NAD(+)] to synthesize sn-glycerol 3-phosphate. Second, the mitochondrial outer membrane enzyme glycerol-3-phosphate acyltransferase esterifies an acyl-group to the sn-1 position of sn-glycerol 3-phosphate to form 1-acyl-sn-glycerol 3-phosphate (lysophosphatidic acid or LPA). The next three steps are localized to the endoplasmic reticulum membrane. The enzyme 1-acyl-sn-glycerol-3-phosphate acyltransferase converts LPA into phosphatidic acid (1,2-diacyl-sn-glycerol 3-phosphate) by esterifying an acyl-group to the sn-2 position of the glycerol backbone. Next, magnesium-dependent phosphatidate phosphatase catalyzes the conversion of phosphatidic acid into diacylglycerol. Last, the enzyme diacylglycerol O-acyltransferase synthesizes triacylglycerol from diacylglycerol and a fatty acyl-CoA.

## Proteins
Glycerol-3-phosphate dehydrogenase [NAD(+)], cytoplasmic (GPD1, Q5EA88); Dihydroxyacetone phosphate acyltransferase (GNPAT, A4IF87); Lipin 1 (LPIN1, E1BPE8); Diacylglycerol O-acyltransferase 1 (DGAT1, Q8MK44); 1-acyl-sn-glycerol-3-phosphate acyltransferase alpha (AGPAT1, Q95JH2)

## Metabolites
Coenzyme A; DG(i-21:0/17:0/0:0); Dihydroxyacetone phosphate; Glycerol 3-phosphate; Heptadecanoyl-CoA; Hydrogen Ion; Isoheneicosanoyl-CoA; Isohexadecanoyl-CoA; LPA(i-21:0/0:0); NAD; NADH; PA(i-21:0/17:0); Phosphate; TG(i-21:0/17:0/i-16:0); Water

## Reactions and transport
1. NADH + Dihydroxyacetone phosphate + Hydrogen Ion => NAD + Glycerol 3-phosphate; enzyme: Glycerol-3-phosphate dehydrogenase [NAD(+)], cytoplasmic (GPD1)
2. Isoheneicosanoyl-CoA + Glycerol 3-phosphate => Coenzyme A + LPA(i-21:0/0:0); enzyme: Dihydroxyacetone phosphate acyltransferase (GNPAT)
3. Transport: LPA(i-21:0/0:0) [Mitochondrial Outer Membrane] => LPA(i-21:0/0:0) [Endoplasmic Reticulum Membrane]
4. Heptadecanoyl-CoA + LPA(i-21:0/0:0) => Coenzyme A + PA(i-21:0/17:0); enzyme: 1-acyl-sn-glycerol-3-phosphate acyltransferase alpha (AGPAT1)
5. Water + PA(i-21:0/17:0) => DG(i-21:0/17:0/0:0) + Phosphate; enzyme: Lipin 1 (LPIN1)
6. DG(i-21:0/17:0/0:0) + Isohexadecanoyl-CoA => Coenzyme A + TG(i-21:0/17:0/i-16:0); enzyme: Diacylglycerol O-acyltransferase 1 (DGAT1)

## Linked pathways
Glycolysis via Dihydroxyacetone phosphate

## References
PMID 8944226, PMID 16305752, PMID 11860120, PMID 19393038, PMID 11827942, PMID 12077321